One subsystem of ArabidopsisJuvenileLeafModel (emilpaulitz/PCM), a genome-scale metabolic model of Arabidopsis thaliana: 3 reactions and 7 genes.

1. Glutamate--ammonia ligase, EC 6.3.1.2
   ammonia + L-glutamate + ATP <=> phosphate + L-glutamine + 3 H+ + ADP  (cytoplasm)
   Genes: GSR 1 or GSR2 or GLN1.3 or GLN1;4 or GS2 or GLN1;5

2. Glutamate--ammonia ligase, EC 6.3.1.2
   L-glutamate + ATP + ammonia <=> L-glutamine + phosphate + 3 H+ + ADP  (plastid)
   Genes: GSR 1 or GSR2 or GLN1.3 or GLN1;4 or GS2 or GLN1;5

3. carbamoyl-phosphate synthetase I, EC 6.3.4.16
   H2O + CO2 + 2 ATP + ammonia <=> phosphate + 3 H+ + carbamoyl-phosphate + 2 ADP  (plastid)
   Genes: CARB

Subsystem: Alanine, aspartate and glutamate metabolism/Arginine and proline metabolism/Nitrogen metabolism